A KEGG organism pathway
Organism: Pseudomonas aeruginosa MTB-1 (Prokaryotes > Bacteria > other Gammaproteobacteria > Pseudomonas)
Derived from the reference map by orthology, which does not show that the pathway is active here.

Reactions:
- O-1-Alk-1-enyl-2-acyl-sn-glycero-3-phosphoethanolamine => 1-Alkenyl-2-acylglycerol. O-1-Alk-1-enyl-2-acyl-sn-glycero-3-phosphoethanolamine + H2O <=> 1-Alkenyl-2-acylglycerol + Ethanolamine phosphate (R07381, EC 3.1.4.3). Catalysed by phospholipase C: U769_08250.
- Acylglycerone phosphate => O-Alkylglycerone phosphate. Acylglycerone phosphate + Long-chain alcohol <=> O-Alkylglycerone phosphate + Long-chain acid anion (R04311, EC 2.5.1.26). Catalysed by alkyldihydroxyacetonephosphate synthase: U769_09800.

Name of this pathway: Ether lipid metabolism - Pseudomonas aeruginosa MTB-1
KEGG pathway paem00565
Class: Metabolism > Lipid metabolism
